One subsystem of AGORA2 Haemophilus influenzae PittII, a genome-scale metabolic model of Haemophilus influenzae PittII, version 2.01: 109 reactions and 6 genes.
Reactions are grouped by the subsystem they have in other AGORA2 strains.

reaction | equation | compartment | EC | gene rule | PMID
2-methylpropionyl-ACPmalonyl-[acyl-carrier-protein] C-acyltransferase (decarboxylating) | 2-methylpropionyl-ACP,isobutyryl-ACP + H+ + Malonyl-[acyl-carrier protein] → 4-methyl-3-oxo-pentanoyl-ACP + acyl carrier protein + CO2 | cytoplasm | 2.3.1.41 | CGSHIII_RS01550 and unknown gene | -
4-methyl-3-oxo-pentanoyl-ACPNADP+ oxidoreductase | 4-methyl-3-oxo-pentanoyl-ACP + H+ + NADPH ⇌ 4-methyl-3-hydroxy-pentanoyl-ACP + NADP+ | cytoplasm | 1.1.1.100 | CGSHIII_RS01540 | -
3-methylbutanoyl-ACPmalonyl-[acyl-carrier-protein] C-acyltransferase (decarboxylating) | 3-methylbutanoyl-ACP,isovaleryl-ACP + H+ + Malonyl-[acyl-carrier protein] → 5-methyl-3-oxo-hexanoyl-ACP + acyl carrier protein + CO2 | cytoplasm | 2.3.1.41 | unknown gene and CGSHIII_RS01550 | -
5-methyl-3-oxo-hexanoyl-ACPNADP+ oxidoreductase | 5-methyl-3-oxo-hexanoyl-ACP + H+ + NADPH ⇌ 5-methyl-3-hydroxy-hexanoyl-ACP + NADP+ | cytoplasm | 1.1.1.100 | CGSHIII_RS01540 | -
5-methyl-3-hydroxy-hexanoyl-ACP hydro-lyase | 5-methyl-3-hydroxy-hexanoyl-ACP → 5-methyl-trans-hex-2-enoyl-ACP + H2O | cytoplasm | 4.2.1.59 | - | -
5-methyl-trans-hex-2-enoyl-ACPNAD+ oxidoreductase (A-specific) | 5-methyl-trans-hex-2-enoyl-ACP + H+ + NADH → 5-methyl-hexanoyl-ACP + NAD+ | cytoplasm | 1.3.1.9 | CGSHIII_RS04675 | -
5-methyl-hexanoyl-ACPmalonyl-[acyl-carrier-protein] C-acyltransferase (decarboxylating) | 5-methyl-hexanoyl-ACP + H+ + Malonyl-[acyl-carrier protein] → 7-methyl-3-oxo-octanoyl-ACP + acyl carrier protein + CO2 | cytoplasm | 2.3.1.41 | CGSHIII_RS01550 and unknown gene | -
7-methyl-3-oxo-octanoyl-ACPNADP+ oxidoreductase | 7-methyl-3-oxo-octanoyl-ACP + H+ + NADPH ⇌ 7-methyl-3-hydroxy-octanoyl-ACP + NADP+ | cytoplasm | 1.1.1.100 | CGSHIII_RS01540 | -
7-methyl-3-hydroxy-octanoyl-ACP hydro-lyase | 7-methyl-3-hydroxy-octanoyl-ACP → 7-methyl-trans-oct-2-enoyl-ACP + H2O | cytoplasm | 4.2.1.59 | - | -
7-methyl-trans-oct-2-enoyl-ACPNAD+ oxidoreductase (A-specific) | 7-methyl-trans-oct-2-enoyl-ACP + H+ + NADH → 7-methyl-octanoyl-ACP + NAD+ | cytoplasm | 1.3.1.9 | CGSHIII_RS04675 | -
7-methyl-octanoyl-ACPmalonyl-[acyl-carrier-protein] C-acyltransferase (decarboxylating) | 7-methyl-octanoyl-ACP + H+ + Malonyl-[acyl-carrier protein] → 9-methyl-3-oxo-decanoyl-ACP + acyl carrier protein + CO2 | cytoplasm | 2.3.1.41 | CGSHIII_RS01550 and unknown gene | -
9-methyl-3-oxo-decanoyl-ACPNADP+ oxidoreductase | 9-methyl-3-oxo-decanoyl-ACP + H+ + NADPH ⇌ 9-methyl-3-hydroxy-decanoyl-ACP + NADP+ | cytoplasm | 1.1.1.100 | CGSHIII_RS01540 | -
9-methyl-3-hydroxy-decanoyl-ACP hydro-lyase | 9-methyl-3-hydroxy-decanoyl-ACP → 9-methyl-trans-dec-2-enoyl-ACP + H2O | cytoplasm | 4.2.1.59 | - | -
9-methyl-trans-dec-2-enoyl-ACPNAD+ oxidoreductase (A-specific) | 9-methyl-trans-dec-2-enoyl-ACP + H+ + NADH → 9-methyl-decanoyl-ACP + NAD+ | cytoplasm | 1.3.1.9 | CGSHIII_RS04675 | -
9-methyl-decanoyl-ACPmalonyl-[acyl-carrier-protein] C-acyltransferase (decarboxylating) | 9-methyl-decanoyl-ACP + H+ + Malonyl-[acyl-carrier protein] → 11-methyl-3-oxo-dodecanoyl-ACP + acyl carrier protein + CO2 | cytoplasm | 2.3.1.41 | CGSHIII_RS01550 and unknown gene | -
11-methyl-3-oxo-dodecanoyl-ACPNADP+ oxidoreductase | 11-methyl-3-oxo-dodecanoyl-ACP + H+ + NADPH ⇌ 11-methyl-3-hydroxy-dodecanoyl-ACP + NADP+ | cytoplasm | 1.1.1.100 | CGSHIII_RS01540 | -
11-methyl-3-hydroxy-dodecanoyl-ACP hydro-lyase | 11-methyl-3-hydroxy-dodecanoyl-ACP → 11-methyl-trans-dodec-2-enoyl-ACP + H2O | cytoplasm | 4.2.1.59 | - | -
11-methyl-trans-dodec-2-enoyl-ACPNAD+ oxidoreductase (A-specific) | 11-methyl-trans-dodec-2-enoyl-ACP + H+ + NADH → 11-methyl-dodecanoyl-ACP + NAD+ | cytoplasm | 1.3.1.9 | CGSHIII_RS04675 | -
11-methyl-dodecanoyl-ACPmalonyl-[acyl-carrier-protein] C-acyltransferase (decarboxylating) | 11-methyl-dodecanoyl-ACP + H+ + Malonyl-[acyl-carrier protein] → 13-methyl-3-oxo-tetra-decanoyl-ACP + acyl carrier protein + CO2 | cytoplasm | 2.3.1.41 | unknown gene and CGSHIII_RS01550 | -
13-methyl-3-oxo-tetra-decanoyl-ACPNADP+ oxidoreductase | 13-methyl-3-oxo-tetra-decanoyl-ACP + H+ + NADPH ⇌ 13-methyl-3-hydroxy-tetra-decanoyl-ACP + NADP+ | cytoplasm | 1.1.1.100 | CGSHIII_RS01540 | -
13-methyl-3-hydroxy-tetra-decanoyl-ACP hydro-lyase | 13-methyl-3-hydroxy-tetra-decanoyl-ACP → 13-methyl-trans-tetra-dec-2-enoyl-ACP + H2O | cytoplasm | 4.2.1.59 | - | -
13-methyl-trans-tetra-dec-2-enoyl-ACPNAD+ oxidoreductase (A-specific) | 13-methyl-trans-tetra-dec-2-enoyl-ACP + H+ + NADH → 13-methyl-tetra-decanoyl-ACP + NAD+ | cytoplasm | 1.3.1.9 | CGSHIII_RS04675 | -
13-methyl-tetra-decanoyl-ACPmalonyl-[acyl-carrier-protein] C-acyltransferase (decarboxylating) | 13-methyl-tetra-decanoyl-ACP + H+ + Malonyl-[acyl-carrier protein] → 15-methyl-3-oxo-hexa-decanoyl-ACP + acyl carrier protein + CO2 | cytoplasm | 2.3.1.41 | CGSHIII_RS01550 and unknown gene | -
15-methyl-3-oxo-hexa-decanoyl-ACPNADP+ oxidoreductase | 15-methyl-3-oxo-hexa-decanoyl-ACP + H+ + NADPH ⇌ 15-methyl-3-hydroxy-hexa-decanoyl-ACP + NADP+ | cytoplasm | 1.1.1.100 | CGSHIII_RS01540 | -
15-methyl-3-hydroxy-hexa-decanoyl-ACP hydro-lyase | 15-methyl-3-hydroxy-hexa-decanoyl-ACP → 15-methyl-trans-hexa-dec-2-enoyl-ACP + H2O | cytoplasm | 4.2.1.59 | - | -
15-methyl-trans-hexa-dec-2-enoyl-ACPNAD+ oxidoreductase (A-specific) | 15-methyl-trans-hexa-dec-2-enoyl-ACP + H+ + NADH → 15-methyl-hexa-decanoyl-ACP + NAD+ | cytoplasm | 1.3.1.9 | CGSHIII_RS04675 | -
4-methyl-3-oxo-hexanoyl-ACPmalonyl-[acyl-carrier-protein] C-acyltransferase (decarboxylating) | 2-methylbutanoyl-ACP,2-methylbutyryl-ACP + H+ + Malonyl-[acyl-carrier protein] → 4-methyl-3-oxo-hexanoyl-ACP + acyl carrier protein + CO2 | cytoplasm | 2.3.1.41 | unknown gene and CGSHIII_RS01550 | -
4-methyl-3-oxo-hexanoyl-ACPNADP+ oxidoreductase | 4-methyl-3-oxo-hexanoyl-ACP + H+ + NADPH ⇌ 4-methyl-3-hydroxy-hexanoyl-ACP + NADP+ | cytoplasm | 1.1.1.100 | CGSHIII_RS01540 | -
4-methyl-3-hydroxy-hexanoyl-ACP hydro-lyase | 4-methyl-3-hydroxy-hexanoyl-ACP → 4-methyl-trans-hex-2-enoyl-ACP + H2O | cytoplasm | 4.2.1.59 | - | -
4-methyl-trans-hex-2-enoyl-ACPNAD+ oxidoreductase (A-specific) | 4-methyl-trans-hex-2-enoyl-ACP + H+ + NADH → 4-methyl-hexanoyl-ACP + NAD+ | cytoplasm | 1.3.1.9 | CGSHIII_RS04675 | -
4-methyl-hexanoyl-ACPmalonyl-[acyl-carrier-protein] C-acyltransferase (decarboxylating) | 4-methyl-hexanoyl-ACP + H+ + Malonyl-[acyl-carrier protein] → 6-methyl-3-oxo-octanoyl-ACP + acyl carrier protein + CO2 | cytoplasm | 2.3.1.41 | CGSHIII_RS01550 and unknown gene | -
6-methyl-3-oxo-octanoyl-ACPNADP+ oxidoreductase | 6-methyl-3-oxo-octanoyl-ACP + H+ + NADPH ⇌ 6-methyl-3-hydroxy-octanoyl-ACP + NADP+ | cytoplasm | 1.1.1.100 | CGSHIII_RS01540 | -
6-methyl-3-hydroxy-octanoyl-ACP hydro-lyase | 6-methyl-3-hydroxy-octanoyl-ACP → 6-methyl-trans-oct-2-enoyl-ACP + H2O | cytoplasm | 4.2.1.59 | - | -
6-methyl-trans-oct-2-enoyl-ACPNAD+ oxidoreductase (A-specific) | 6-methyl-trans-oct-2-enoyl-ACP + H+ + NADH → 6-methyl-octanoyl-ACP + NAD+ | cytoplasm | 1.3.1.9 | CGSHIII_RS04675 | -
6-methyl-octanoyl-ACPmalonyl-[acyl-carrier-protein] C-acyltransferase (decarboxylating) | 6-methyl-octanoyl-ACP + H+ + Malonyl-[acyl-carrier protein] → 8-methyl-3-oxo-decanoyl-ACP + acyl carrier protein + CO2 | cytoplasm | 2.3.1.41 | CGSHIII_RS01550 and unknown gene | -
8-methyl-3-oxo-decanoyl-ACPNADP+ oxidoreductase | 8-methyl-3-oxo-decanoyl-ACP + H+ + NADPH ⇌ 8-methyl-3-hydroxy-decanoyl-ACP + NADP+ | cytoplasm | 1.1.1.100 | CGSHIII_RS01540 | -
8-methyl-3-hydroxy-decanoyl-ACP hydro-lyase | 8-methyl-3-hydroxy-decanoyl-ACP → 8-methyl-trans-dec-2-enoyl-ACP + H2O | cytoplasm | 4.2.1.59 | - | -
8-methyl-trans-dec-2-enoyl-ACPNAD+ oxidoreductase (A-specific) | 8-methyl-trans-dec-2-enoyl-ACP + H+ + NADH → 8-methyl-decanoyl-ACP + NAD+ | cytoplasm | 1.3.1.9 | CGSHIII_RS04675 | -
8-methyl-decanoyl-ACPmalonyl-[acyl-carrier-protein] C-acyltransferase (decarboxylating) | 8-methyl-decanoyl-ACP + H+ + Malonyl-[acyl-carrier protein] → 10-methyl-3-oxo-dodecanoyl-ACP + acyl carrier protein + CO2 | cytoplasm | 2.3.1.41 | CGSHIII_RS01550 and unknown gene | -
10-methyl-3-oxo-dodecanoyl-ACPNADP+ oxidoreductase | 10-methyl-3-oxo-dodecanoyl-ACP + H+ + NADPH ⇌ 10-methyl-3-hydroxy-dodecanoyl-ACP + NADP+ | cytoplasm | 1.1.1.100 | CGSHIII_RS01540 | -
10-methyl-3-hydroxy-dodecanoyl-ACP hydro-lyase | 10-methyl-3-hydroxy-dodecanoyl-ACP → 10-methyl-trans-dodec-2-enoyl-ACP + H2O | cytoplasm | 4.2.1.59 | - | -
10-methyl-trans-dodec-2-enoyl-ACPNAD+ oxidoreductase (A-specific) | 10-methyl-trans-dodec-2-enoyl-ACP + H+ + NADH → 10-methyl-dodecanoyl-ACP + NAD+ | cytoplasm | 1.3.1.9 | CGSHIII_RS04675 | -
10-methyl-dodecanoyl-ACPmalonyl-[acyl-carrier-protein] C-acyltransferase (decarboxylating) | 10-methyl-dodecanoyl-ACP + H+ + Malonyl-[acyl-carrier protein] → 12-methyl-3-oxo-tetra-decanoyl-ACP + acyl carrier protein + CO2 | cytoplasm | 2.3.1.41 | unknown gene and CGSHIII_RS01550 | -
12-methyl-3-oxo-tetra-decanoyl-ACPNADP+ oxidoreductase | 12-methyl-3-oxo-tetra-decanoyl-ACP + H+ + NADPH ⇌ 12-methyl-3-hydroxy-tetra-decanoyl-ACP + NADP+ | cytoplasm | 1.1.1.100 | CGSHIII_RS01540 | -
12-methyl-3-hydroxy-tetra-decanoyl-ACP hydro-lyase | 12-methyl-3-hydroxy-tetra-decanoyl-ACP → 12-methyl-trans-tetra-dec-2-enoyl-ACP + H2O | cytoplasm | 4.2.1.59 | - | -
12-methyl-trans-tetra-dec-2-enoyl-ACPNAD+ oxidoreductase (A-specific) | 12-methyl-trans-tetra-dec-2-enoyl-ACP + H+ + NADH → 12-methyl-tetra-decanoyl-ACP + NAD+ | cytoplasm | 1.3.1.9 | CGSHIII_RS04675 | -
12-methyl-tetra-decanoyl-ACPmalonyl-[acyl-carrier-protein] C-acyltransferase (decarboxylating) | 12-methyl-tetra-decanoyl-ACP + H+ + Malonyl-[acyl-carrier protein] → 14-methyl-3-oxo-hexa-decanoyl-ACP + acyl carrier protein + CO2 | cytoplasm | 2.3.1.41 | unknown gene and CGSHIII_RS01550 | -
14-methyl-3-oxo-hexa-decanoyl-ACPNADP+ oxidoreductase | 14-methyl-3-oxo-hexa-decanoyl-ACP + H+ + NADPH ⇌ 14-methyl-3-hydroxy-hexa-decanoyl-ACP + NADP+ | cytoplasm | 1.1.1.100 | CGSHIII_RS01540 | -
14-methyl-3-hydroxy-hexa-decanoyl-ACP hydro-lyase | 14-methyl-3-hydroxy-hexa-decanoyl-ACP → 14-methyl-trans-hexa-dec-2-enoyl-ACP + H2O | cytoplasm | 4.2.1.59 | - | -
14-methyl-trans-hexa-dec-2-enoyl-ACPNAD+ oxidoreductase (A-specific) | 14-methyl-trans-hexa-dec-2-enoyl-ACP + H+ + NADH → 14-methyl-hexa-decanoyl-ACP + NAD+ | cytoplasm | 1.3.1.9 | CGSHIII_RS04675 | -
10-methyl-trans-undec-2-enoyl-ACPNAD+ oxidoreductase (A-specific) | 10-methyl-trans-undec-2-enoyl-ACP + H+ + NADH → 10-methyl-undecanoyl-ACP + NAD+ | cytoplasm | 1.3.1.9 | CGSHIII_RS04675 | -
10-methyl-undecanoyl-ACPmalonyl-[acyl-carrier-protein] C-acyltransferase (decarboxylating) | 10-methyl-undecanoyl-ACP + H+ + Malonyl-[acyl-carrier protein] → 12-methyl-3-oxo-tridecanoyl-ACP + acyl carrier protein + CO2 | cytoplasm | 2.3.1.41 | CGSHIII_RS01550 and unknown gene | -
12-methyl-3-oxo-tridecanoyl-ACPNADP+ oxidoreductase | 12-methyl-3-oxo-tridecanoyl-ACP + H+ + NADPH ⇌ 12-methyl-3-hydroxy-tridecanoyl-ACP + NADP+ | cytoplasm | 1.1.1.100 | CGSHIII_RS01540 | -
12-methyl-trans-tridec-2-enoyl-ACPNAD+ oxidoreductase (A-specific) | 12-methyl-trans-tridec-2-enoyl-ACP + H+ + NADH → 12-methyl-tridecanoyl-ACP + NAD+ | cytoplasm | 1.3.1.9 | CGSHIII_RS04675 | -
12-methyl-tridecanoyl-ACPmalonyl-[acyl-carrier-protein] C-acyltransferase (decarboxylating) | 12-methyl-tridecanoyl-ACP + H+ + Malonyl-[acyl-carrier protein] → 14-methyl-3-oxo-pentadecanoyl-ACP + acyl carrier protein + CO2 | cytoplasm | 2.3.1.41 | CGSHIII_RS01550 and unknown gene | -
14-methyl-3-oxo-pentadecanoyl-ACPNADP+ oxidoreductase | 14-methyl-3-oxo-pentadecanoyl-ACP + H+ + NADPH ⇌ 14-methyl-3-hydroxy-pentadecanoyl-ACP + NADP+ | cytoplasm | 1.1.1.100 | CGSHIII_RS01540 | -
14-methyl-trans-pentadec-2-enoyl-ACPNAD+ oxidoreductase (A-specific) | 14-methyl-trans-pentadec-2-enoyl-ACP + H+ + NADH → 14-methyl-pentadecanoyl-ACP + NAD+ | cytoplasm | 1.3.1.9 | CGSHIII_RS04675 | -
4-methyl-trans-pent-2-enoyl-ACPNAD+ oxidoreductase (A-specific) | 4-methyl-trans-pent-2-enoyl-ACP + H+ + NADH → 4-methyl-pentanoyl-ACP + NAD+ | cytoplasm | 1.3.1.9 | CGSHIII_RS04675 | -
4-methyl-pentanoyl-ACPmalonyl-[acyl-carrier-protein] C-acyltransferase (decarboxylating) | 4-methyl-pentanoyl-ACP + H+ + Malonyl-[acyl-carrier protein] → 6-methyl-3-oxo-heptanoyl-ACP + acyl carrier protein + CO2 | cytoplasm | 2.3.1.41 | CGSHIII_RS01550 and unknown gene | -
6-methyl-3-oxo-heptanoyl-ACPNADP+ oxidoreductase | 6-methyl-3-oxo-heptanoyl-ACP + H+ + NADPH ⇌ 6-methyl-3-hydroxy-heptanoyl-ACP + NADP+ | cytoplasm | 1.1.1.100 | CGSHIII_RS01540 | -
6-methyl-trans-hept-2-enoyl-ACPNAD+ oxidoreductase (A-specific) | 6-methyl-trans-hept-2-enoyl-ACP + H+ + NADH → 6-methyl-heptanoyl-ACP + NAD+ | cytoplasm | 1.3.1.9 | CGSHIII_RS04675 | -
6-methyl-heptanoyl-ACPmalonyl-[acyl-carrier-protein] C-acyltransferase (decarboxylating) | 6-methyl-heptanoyl-ACP + H+ + Malonyl-[acyl-carrier protein] → 8-methyl-3-oxo-nonanoyl-ACP + acyl carrier protein + CO2 | cytoplasm | 2.3.1.41 | CGSHIII_RS01550 and unknown gene | -
8-methyl-3-oxo-nonanoyl-ACPNADP+ oxidoreductase | 8-methyl-3-oxo-nonanoyl-ACP + H+ + NADPH ⇌ 8-methyl-3-hydroxy-nonanoyl-ACP + NADP+ | cytoplasm | 1.1.1.100 | CGSHIII_RS01540 | -
8-methyl-trans-non-2-enoyl-ACPNAD+ oxidoreductase (A-specific) | 8-methyl-trans-non-2-enoyl-ACP + H+ + NADH → 8-methyl-nonanoyl-ACP + NAD+ | cytoplasm | 1.3.1.9 | CGSHIII_RS04675 | -
8-methyl-nonanoyl-ACPmalonyl-[acyl-carrier-protein] C-acyltransferase (decarboxylating) | 8-methyl-nonanoyl-ACP + H+ + Malonyl-[acyl-carrier protein] → 10-methyl-3-oxo-undecanoyl-ACP + acyl carrier protein + CO2 | cytoplasm | 2.3.1.41 | unknown gene and CGSHIII_RS01550 | -
10-methyl-3-oxo-undecanoyl-ACPNADP+ oxidoreductase | 10-methyl-3-oxo-undecanoyl-ACP + H+ + NADPH ⇌ 10-methyl-3-hydroxy-undecanoyl-ACP + NADP+ | cytoplasm | 1.1.1.100 | CGSHIII_RS01540 | -
Fatty-Acid- Coenzyme A Ligase (Tetradecanoate) | ATP + CoA + tetradecanoate (n-C14:0) → AMP + Diphosphate + Tetradecanoyl-CoA (n-C14:0CoA) | cytoplasm | 6.2.1.3 | CGSHIII_RS01910 or CGSHIII_RS06535 | -
C160 Fatty Acid Activation | ATP + CoA + Hexadecanoate (n-C16:0) → AMP + Palmitoyl-CoA (n-C16:0CoA) + Diphosphate | cytoplasm | 6.2.1.3 | CGSHIII_RS06535 or CGSHIII_RS01910 | -
Fatty-Acid- Coenzyme A Ligase (Hexadecenoate) | ATP + CoA + Hexadecenoate (n-C16:1) ⇌ AMP + Hexadecenoyl-CoA (n-C16:1CoA) + Diphosphate | cytoplasm | - | CGSHIII_RS06535 or CGSHIII_RS01910 | -
C180 Fatty Acid Activation | ATP + CoA + octadecanoate (n-C18:0) → AMP + Diphosphate + Stearoyl-CoA (n-C18:0CoA) | cytoplasm | 6.2.1.3 | CGSHIII_RS01910 or CGSHIII_RS06535 | -
C181 Fatty Acid Activation | ATP + CoA + octadecenoate (n-C18:1) → AMP + Octadecenoyl-CoA (n-C18:1CoA) + Diphosphate | cytoplasm | 6.2.1.3 | CGSHIII_RS06535 or CGSHIII_RS01910 | -
fatty-acid--CoA ligase (ANTEISO15) | ATP + CoA + Fatty acid (Anteiso-C15:0) ⇌ fa4coa,Anteiso-C15:0 CoA Anteisopentadecanoyl-CoA + AMP + Diphosphate | cytoplasm | 6.2.1.3 | CGSHIII_RS06535 or CGSHIII_RS01910 | -
fatty-acid--CoA ligase (ANTEISO17) | ATP + CoA + Fatty acid (Anteiso-C17:0) ⇌ fa12coa,Anteiso-C17:0 CoA Anteisoheptadecanoyl-CoA + AMP + Diphosphate | cytoplasm | 6.2.1.3 | CGSHIII_RS01910 or CGSHIII_RS06535 | -
fatty-acid--CoA ligase (ISO14) | ATP + CoA + Fatty acid (Iso-C14:0) ⇌ AMP + fa1coa,Iso-C14:0 CoA Isotetradecanoyl-CoA + Diphosphate | cytoplasm | 6.2.1.3 | CGSHIII_RS01910 or CGSHIII_RS06535 | -
fatty-acid--CoA ligase (ISO15) | ATP + CoA + Fatty acid (Iso-C15:0) ⇌ AMP + fa3coa,Iso-C15:0 CoA Isopentadecanoyl-CoA + Diphosphate | cytoplasm | 6.2.1.3 | CGSHIII_RS01910 or CGSHIII_RS06535 | -
fatty-acid--CoA ligase (ISO16) | ATP + CoA + Fatty acid (iso-C16:0) ⇌ AMP + fa6coa,Iso-C16:0 CoA Isohexadecanoyl-CoA + Diphosphate | cytoplasm | 6.2.1.3 | CGSHIII_RS01910 or CGSHIII_RS06535 | -
fatty-acid--CoA ligase (ISO17) | ATP + CoA + Fatty acid (Iso-C17:0) ⇌ AMP + fa11coa, Iso-C17:0 CoA Isoheptadecanoyl-CoA + Diphosphate | cytoplasm | 6.2.1.3 | CGSHIII_RS06535 or CGSHIII_RS01910 | -
beta-ketoacyl-ACP synthase | Acetyl-ACP + H+ + Malonyl-[acyl-carrier protein] → acyl carrier protein + Acetoacetyl-ACP + CO2 | cytoplasm | 2.3.1.41 | (CGSHIII_RS01550 and unknown gene) or CGSHIII_RS04855 | -
3-oxoacyl-[acyl-carrier-protein] reductase (n-C4:0) | Acetoacetyl-ACP + H+ + NADPH ⇌ (3R)-3-Hydroxyacyl-[acyl-carrier protein] + NADP+ | cytoplasm | 1.1.1.100 | CGSHIII_RS01540 | -
3-hydroxyacyl-[acyl-carrier-protein] dehydratase (n-C4:0) | (3R)-3-Hydroxyacyl-[acyl-carrier protein] → But-2-enoyl-[acyl-carrier protein] + H2O | cytoplasm | 4.2.1.59 | - | -
enoyl-[acyl-carrier-protein] reductase (NADH) (n-C4:0) | But-2-enoyl-[acyl-carrier protein] + H+ + NADH → Butyryl-ACP (n-C4:0ACP) + NAD+ | cytoplasm | 1.3.1.9 | CGSHIII_RS04675 | -
3-oxoacyl-[acyl-carrier-protein] synthase (n-C6:0) | Butyryl-ACP (n-C4:0ACP) + H+ + Malonyl-[acyl-carrier protein] → 3-Oxohexanoyl-[acyl-carrier protein] + acyl carrier protein + CO2 | cytoplasm | 2.3.1.41 | (unknown gene and CGSHIII_RS01550) or CGSHIII_RS04855 | -
3-oxoacyl-[acyl-carrier-protein] reductase (n-C6:0) | 3-Oxohexanoyl-[acyl-carrier protein] + H+ + NADPH ⇌ (R)-3-Hydroxyhexanoyl-[acyl-carrier protein] + NADP+ | cytoplasm | 1.1.1.100 | CGSHIII_RS01540 | -
3-hydroxyacyl-[acyl-carrier-protein] dehydratase (n-C6:0) | (R)-3-Hydroxyhexanoyl-[acyl-carrier protein] → H2O + trans-Hex-2-enoyl-[acyl-carrier protein] | cytoplasm | 4.2.1.59 | - | -
enoyl-[acyl-carrier-protein] reductase (NADH) (n-C6:0) | H+ + NADH + trans-Hex-2-enoyl-[acyl-carrier protein] → Hexanoyl-ACP (n-C6:0ACP) + NAD+ | cytoplasm | 1.3.1.9 | CGSHIII_RS04675 | -
3-oxoacyl-[acyl-carrier-protein] synthase (n-C8:0) | H+ + Hexanoyl-ACP (n-C6:0ACP) + Malonyl-[acyl-carrier protein] → 3-Oxooctanoyl-[acyl-carrier protein] + acyl carrier protein + CO2 | cytoplasm | 2.3.1.41 | (unknown gene and CGSHIII_RS01550) or CGSHIII_RS04855 | -
3-oxoacyl-[acyl-carrier-protein] reductase (n-C8:0) | 3-Oxooctanoyl-[acyl-carrier protein] + H+ + NADPH ⇌ (R)-3-Hydroxyoctanoyl-[acyl-carrier protein] + NADP+ | cytoplasm | 1.1.1.100 | CGSHIII_RS01540 | -
3-hydroxyacyl-[acyl-carrier-protein] dehydratase (n-C8:0) | (R)-3-Hydroxyoctanoyl-[acyl-carrier protein] → H2O + trans-Oct-2-enoyl-[acyl-carrier protein] | cytoplasm | 4.2.1.59 | - | -
enoyl-[acyl-carrier-protein] reductase (NADH) (n-C8:0) | H+ + NADH + trans-Oct-2-enoyl-[acyl-carrier protein] → NAD+ + Octanoyl-ACP (n-C8:0ACP) | cytoplasm | 1.3.1.9 | CGSHIII_RS04675 | -
3-oxoacyl-[acyl-carrier-protein] synthase (n-C10:0) | H+ + Malonyl-[acyl-carrier protein] + Octanoyl-ACP (n-C8:0ACP) → 3-Oxodecanoyl-[acyl-carrier protein] + acyl carrier protein + CO2 | cytoplasm | 2.3.1.41 | (CGSHIII_RS01550 and unknown gene) or CGSHIII_RS04855 | -
3-oxoacyl-[acyl-carrier-protein] reductase (n-C10:0) | 3-Oxodecanoyl-[acyl-carrier protein] + H+ + NADPH ⇌ (R)-3-Hydroxydecanoyl-[acyl-carrier protein] + NADP+ | cytoplasm | 1.1.1.100 | CGSHIII_RS01540 | -
3-hydroxyacyl-[acyl-carrier-protein] dehydratase (n-C10:0) | (R)-3-Hydroxydecanoyl-[acyl-carrier protein] → H2O + trans-Dec-2-enoyl-[acyl-carrier protein] | cytoplasm | 4.2.1.59 | - | -
enoyl-[acyl-carrier-protein] reductase (NADH) (n-C10:0) | H+ + NADH + trans-Dec-2-enoyl-[acyl-carrier protein] → Decanoyl-ACP (n-C10:0ACP) + NAD+ | cytoplasm | 1.3.1.9 | CGSHIII_RS04675 | -
3-oxoacyl-[acyl-carrier-protein] synthase (n-C12:0) | Decanoyl-ACP (n-C10:0ACP) + H+ + Malonyl-[acyl-carrier protein] → 3-Oxododecanoyl-[acyl-carrier protein] + acyl carrier protein + CO2 | cytoplasm | 2.3.1.41 | (CGSHIII_RS01550 and unknown gene) or CGSHIII_RS04855 | -
3-oxoacyl-[acyl-carrier-protein] reductase (n-C12:0) | 3-Oxododecanoyl-[acyl-carrier protein] + H+ + NADPH ⇌ (R)-3-Hydroxydodecanoyl-[acyl-carrier protein] + NADP+ | cytoplasm | 1.1.1.100 | CGSHIII_RS01540 | -
3-hydroxyacyl-[acyl-carrier-protein] dehydratase (n-C12:0) | (R)-3-Hydroxydodecanoyl-[acyl-carrier protein] → H2O + trans-Dodec-2-enoyl-[acyl-carrier protein] | cytoplasm | 4.2.1.59 | - | -
enoyl-[acyl-carrier-protein] reductase (NADH) (n-C12:0) | H+ + NADH + trans-Dodec-2-enoyl-[acyl-carrier protein] → Dodecanoyl-ACP (n-C12:0ACP) + NAD+ | cytoplasm | 1.3.1.9 | CGSHIII_RS04675 | -
3-oxoacyl-[acyl-carrier-protein] synthase (n-C14:0) | Dodecanoyl-ACP (n-C12:0ACP) + H+ + Malonyl-[acyl-carrier protein] → 3-Oxotetradecanoyl-[acyl-carrier protein] + acyl carrier protein + CO2 | cytoplasm | 2.3.1.41 | (CGSHIII_RS01550 and unknown gene) or CGSHIII_RS04855 | -
3-oxoacyl-[acyl-carrier-protein] reductase (n-C14:0) | 3-Oxotetradecanoyl-[acyl-carrier protein] + H+ + NADPH ⇌ (R)-3-Hydroxytetradecanoyl-[acyl-carrier protein] + NADP+ | cytoplasm | 1.1.1.100 | CGSHIII_RS01540 | -
3-hydroxyacyl-[acyl-carrier-protein] dehydratase (n-C14:0) | (R)-3-Hydroxytetradecanoyl-[acyl-carrier protein] → H2O + trans-Tetradec-2-enoyl-[acyl-carrier protein] | cytoplasm | 4.2.1.59 | - | -
enoyl-[acyl-carrier-protein] reductase (NADH) (n-C14:0) | H+ + NADH + trans-Tetradec-2-enoyl-[acyl-carrier protein] → Myristoyl-ACP (n-C14:0ACP) + NAD+ | cytoplasm | 1.3.1.9 | CGSHIII_RS04675 | -
3-oxoacyl-[acyl-carrier-protein] synthase (n-C16:0) | H+ + Malonyl-[acyl-carrier protein] + Myristoyl-ACP (n-C14:0ACP) → 3-Oxohexadecanoyl-[acyl-carrier protein] + acyl carrier protein + CO2 | cytoplasm | 2.3.1.41 | (CGSHIII_RS01550 and unknown gene) or CGSHIII_RS04855 | -
3-oxoacyl-[acyl-carrier-protein] reductase (n-C16:0) | 3-Oxohexadecanoyl-[acyl-carrier protein] + H+ + NADPH ⇌ R-3-hydroxypalmitoyl-[acyl-carrier protein] + NADP+ | cytoplasm | 1.1.1.100 | CGSHIII_RS01540 | -
3-hydroxyacyl-[acyl-carrier-protein] dehydratase (n-C16:0) | R-3-hydroxypalmitoyl-[acyl-carrier protein] → H2O + trans-Hexadec-2-enoyl-[acyl-carrier protein] | cytoplasm | 4.2.1.59 | - | -
enoyl-[acyl-carrier-protein] reductase (NADH) (n-C16:0) | H+ + NADH + trans-Hexadec-2-enoyl-[acyl-carrier protein] → NAD+ + Palmitoyl-ACP (n-C16:0ACP) | cytoplasm | 1.3.1.9 | CGSHIII_RS04675 | -
3-oxoacyl-[acyl-carrier-protein] synthase (n-C18:0) | H+ + Malonyl-[acyl-carrier protein] + Palmitoyl-ACP (n-C16:0ACP) → 3-Oxooctadecanoyl-[acyl-carrier protein] + acyl carrier protein + CO2 | cytoplasm | 2.3.1.41 | unknown gene and CGSHIII_RS01550 | -
3-oxoacyl-[acyl-carrier-protein] reductase (n-C18:0) | 3-Oxooctadecanoyl-[acyl-carrier protein] + H+ + NADPH ⇌ (R)-3-Hydroxyoctadecanoyl-[acyl-carrier protein] + NADP+ | cytoplasm | 1.1.1.100 | CGSHIII_RS01540 | -
3-hydroxyacyl-[acyl-carrier-protein] dehydratase (n-C18:0) | (R)-3-Hydroxyoctadecanoyl-[acyl-carrier protein] → H2O + trans-octadec-2-enoyl-[acyl-carrier protein] | cytoplasm | 4.2.1.59 | - | -
enoyl-[acyl-carrier-protein] reductase (NADH) (n-C18:0) | H+ + NADH + trans-octadec-2-enoyl-[acyl-carrier protein] → NAD+ + Octadecanoyl-ACP (n-C18:0ACP) | cytoplasm | 1.3.1.9 | CGSHIII_RS04675 | -

Genes: CGSHIII_RS01540, CGSHIII_RS01550, CGSHIII_RS04855, CGSHIII_RS04675, CGSHIII_RS01910, CGSHIII_RS06535

Subsystem: Fatty acid synthesis